Pathway: O-Antigen nucleotide sugar biosynthesis - Leifsonia xyli subsp. cynodontis DSM 46306
KEGG pathway lxy00541
Organism: Leifsonia xyli subsp. cynodontis DSM 46306 (Prokaryotes > Bacteria > Actinomycetota > Leifsonia)
Derived from the reference map by orthology, which does not show that the pathway is active here.
Class: Metabolism > Glycan biosynthesis and metabolism

The O-antigen is a repetitive glycan polymer with a repeat unit of two to six sugar residues, and comprises the outermost and immunogenic domain of the lipopolysaccharide (map00540). Most of the sugar residues are derived from nucleotide sugars and the genes for their biosynthesis seem to be well conserved among Gram-negative bacterial species. They include UDP-sugars synthesized from Glc-1P via UDP-Glc or from GlcNAc-1P via UDP-GlcNAc, GDP-sugars synthesized from Fru-6P via GDP-Man, and dTDP-sugars and CDP-sugars synthesized from Glc-1P via dTDP-Glc and CDP-Glc, respectively. CMP-sugars are also synthesized from UDP-GlcNAc. The O-antigen nucleotide sugar biosynthesis genes often form gene clusters with glycosyltransferase genes and other processing genes such as for translocation and polymerization.

dTDP-L-Rha biosynthesis, Glc-1P => dTDP-L-Rha (module M00793, complete in this genome):
Step 1: D-Glucose 1-phosphate => dTDP-glucose. dTTP + D-Glucose 1-phosphate <=> Diphosphate + dTDP-glucose (R02328, EC 2.7.7.24). Catalysed by glucose-1-phosphate thymidylyltransferase: O159_05040.
Step 2: dTDP-glucose => dTDP-4-oxo-6-deoxy-D-glucose. dTDP-glucose <=> dTDP-4-oxo-6-deoxy-D-glucose + H2O (R06513, EC 4.2.1.46). Catalysed by dTDP-glucose 4,6-dehydratase: O159_05020.
Step 3: dTDP-4-oxo-6-deoxy-D-glucose <=> dTDP-4-dehydro-beta-L-rhamnose (R06514, EC 5.1.3.13). Catalysed by dTDP-4-dehydrorhamnose 3,5-epimerase: O159_05030.
Step 4: dTDP-4-dehydro-beta-L-rhamnose => dTDP-L-rhamnose. dTDP-L-rhamnose + NADP+ <=> dTDP-4-dehydro-beta-L-rhamnose + NADPH + H+ (R02777, EC 1.1.1.133). Catalysed by dTDP-4-dehydrorhamnose reductase: O159_05010, O159_05220.

UDP-L-FucNAc biosynthesis, UDP-GlcNAc => UDP-L-FucNAc (module M00923, partly present):
Step 1: UDP-N-acetyl-alpha-D-glucosamine => UDP-2-acetamido-2,6-dideoxy-beta-L-arabino-hexos-4-ulose. UDP-N-acetyl-alpha-D-glucosamine <=> UDP-2-acetamido-2,6-dideoxy-beta-L-arabino-hexos-4-ulose + H2O (R09697, EC 4.2.1.115). Catalysed by UDP-N-acetylglucosamine 4,6-dehydratase: O159_05210.
Step 2: UDP-2-acetamido-2,6-dideoxy-beta-L-arabino-hexos-4-ulose => UDP-2-acetamido-2,6-dideoxy-beta-L-lyxo-4-hexulose. Reaction R12553. No gene is listed for this step.
Step 3: UDP-2-acetamido-2,6-dideoxy-beta-L-lyxo-4-hexulose => UDP-2-acetamido-2,6-dideoxy-beta-L-talose. Reaction R12552. No gene is listed for this step.
Step 4: UDP-2-acetamido-2,6-dideoxy-beta-L-talose <=> UDP-N-acetyl-beta-L-fucosamine (R10676, EC 5.1.3.28). Catalysed by UDP-N-acetyl-L-fucosamine synthase: O159_05200.

Further reactions:
UDP-glucose => UDP-glucuronate. UDP-glucose + H2O + 2 NAD+ <=> UDP-glucuronate + 2 NADH + 2 H+ (R00286, EC 1.1.1.22). Catalysed by UDPglucose 6-dehydrogenase: O159_23820.
UDP-N-acetyl-2-amino-2-deoxy-D-glucuronate => UDP-2-acetamido-2-deoxy-alpha-D-ribo-hex-3-uluronate. UDP-N-acetyl-2-amino-2-deoxy-D-glucuronate + NAD+ <=> UDP-2-acetamido-2-deoxy-alpha-D-ribo-hex-3-uluronate + NADH + H+ (R10140, EC 1.1.1.335). Catalysed by UDP-N-acetyl-2-amino-2-deoxyglucuronate dehydrogenase: O159_19880.
UDP-N-acetyl-alpha-D-glucosamine <=> UDP-N-acetyl-D-mannosamine (R00420, EC 5.1.3.14). Catalysed by UDP-N-acetylglucosamine 2-epimerase (non-hydrolysing): O159_03010.
D-Mannose 1-phosphate <=> GDP-mannose. GTP + D-Mannose 1-phosphate <=> Diphosphate + GDP-mannose (R00885, EC 2.7.7.13). Catalysed by mannose-1-phosphate guanylyltransferase: O159_04640.
D-Glucose 1-phosphate <=> UDP-glucose. UTP + D-Glucose 1-phosphate <=> Diphosphate + UDP-glucose (R00289, EC 2.7.7.9). Catalysed by UTP--glucose-1-phosphate uridylyltransferase: O159_21010.
N-Acetyl-alpha-D-glucosamine 1-phosphate => UDP-N-acetyl-alpha-D-glucosamine. UTP + N-Acetyl-alpha-D-glucosamine 1-phosphate <=> Diphosphate + UDP-N-acetyl-alpha-D-glucosamine (R00416, EC 2.7.7.23). Catalysed by bifunctional UDP-N-acetylglucosamine pyrophosphorylase / glucosamine-1-phosphate N-acetyltransferase: O159_07210.

Other genes on the map:
O159_06350: UDP-glucose 4-epimerase [K01784; EC 5.1.3.2]
O159_05070: UDP-glucose 4-epimerase [K01784; EC 5.1.3.2]
O159_05100: UDP-glucose 4-epimerase [K08679; EC 5.1.3.6]
O159_06330: mannose-6-phosphate isomerase [K01809; EC 5.3.1.8]
O159_04760: phosphomannomutase [K01840; EC 5.4.2.8]
O159_22540: phosphomannomutase/phosphoglucomutase [K01840; EC 5.4.2.8]

Compounds on the reference map, across all species:
UDP-glucose; UDP-N-acetyl-alpha-D-glucosamine; UDP-alpha-D-galactose; D-Fructose 6-phosphate; GDP-mannose; D-Glucose 1-phosphate; CMP-N-acetylneuraminate; UDP-glucuronate; UDP-N-acetyl-D-galactosamine; N-Acetylneuraminate; D-Mannose 6-phosphate; GDP-L-fucose; CDP-glucose; UDP-D-galacturonate; D-Mannose 1-phosphate; N-Acetyl-D-mannosamine; dTDP-4-dehydro-beta-L-rhamnose; dTDP-glucose; UDP-N-acetyl-D-mannosamine; CDP-4-dehydro-6-deoxy-D-glucose; GDP-4-dehydro-6-deoxy-D-mannose; CDP-abequose; UDP-L-iduronate; GDP-6-deoxy-D-talose; GDP-6-deoxy-D-mannose; dTDP-6-deoxy-beta-L-talose; dTDP-L-rhamnose; CDP-3,6-dideoxy-D-glucose; CDP-3,6-dideoxy-D-mannose; UDP-alpha-D-galactofuranose; dTDP-4-amino-4,6-dideoxy-D-glucose; CDP-4-dehydro-3,6-dideoxy-D-glucose; dTDP-4-amino-4,6-dideoxy-D-galactose; N-Acetyl-alpha-D-glucosamine 1-phosphate; UDP-N-acetyl-2-amino-2-deoxy-D-glucuronate; UDP-2-acetamido-4-dehydro-2,6-dideoxyglucose; UDP-2-acetamido-4-amino-2,4,6-trideoxy-alpha-D-glucose; dTDP-4-acetamido-4,6-dideoxy-D-glucose; UDP-N-acetyl-D-mannosaminouronate; dTDP-D-fucose; dTDP-4-oxo-6-deoxy-D-glucose; dTDP-3-oxo-6-deoxy-D-glucose; dTDP-3-amino-3,6-dideoxy-D-glucose; UDP-N-acetyl-D-galactosaminuronic acid; CDP-4-dehydro-3,6-dideoxy-D-glucose epimer; CDP-ascarylose; UDP-2,3-diacetamido-2,3-dideoxy-alpha-D-glucuronate; UDP-2,3-diacetamido-2,3-dideoxy-alpha-D-mannuronate; UDP-2-acetamido-2,6-dideoxy-beta-L-arabino-hexos-4-ulose; dTDP-3-amino-3,6-dideoxy-alpha-D-galactopyranose; dTDP-3-dehydro-6-deoxy-alpha-D-galactopyranose; UDP-4-amino-4,6-dideoxy-N-acetyl-beta-L-altrosamine; UDP-2,4-bis(acetamido)-2,4,6-trideoxy-beta-L-altropyranose; 2,4-Bis(acetamido)-2,4,6-trideoxy-beta-L-altropyranose; Pseudaminic acid; CMP-pseudaminic acid; dTDP-3-acetamido-3,6-dideoxy-alpha-D-galactopyranose; UDP-2-acetamido-3-amino-2,3-dideoxy-alpha-D-glucuronate; UDP-2-acetamido-2-deoxy-alpha-D-ribo-hex-3-uluronate; dTDP-4-acetamido-4,6-dideoxy-alpha-D-galactose; GDP-4-dehydro-3,6-dideoxy-alpha-D-mannose; GDP-beta-L-colitose; GDP-4-amino-4,6-dideoxy-alpha-D-mannose; GDP-4-acetamido-4,6-dideoxy-alpha-D-mannose; dTDP-alpha-D-fucofuranose; UDP-2-acetamido-2,6-dideoxy-beta-L-talose; UDP-2-acetamido-2,6-dideoxy-beta-L-lyxo-4-hexulose; UDP-N-acetyl-beta-L-fucosamine; UDP-2-acetamido-2-deoxy-alpha-D-galacturonamide; UDP-2,3-dideoxy-2-acetamido-3-acetamidino-alpha-D-mannuronic acid; UDP-2-acetamido-4-(D-alanylamino)-2,4,6-trideoxy-alpha-D-glucopyranose; UDP-2-acetamido-4-(D-alanylamino)-2,4,6-trideoxy-alpha-D-mannopyranose; 2-Acetamido-4-(D-alanylamino)-2,4,6-trideoxy-D-mannopyranose; 5-N-Acetyl-7-N-(D-alanyl)-legionaminic acid; CMP-5-N-acetyl-7-N-(D-alanyl)-legionaminic acid; UDP-2,4-diacetamido-2,4,6-trideoxy-beta-L-idose; UDP-2,4-diacetamido-2,4,6-trideoxy-beta-L-gulose; 2,4-Diacetamido-2,4,6-trideoxy-beta-L-gulose; 5,7-Diacetamido-3,5,7,9-tetradeoxy-L-glycero-D-galacto-non-2-ulosonic acid; CMP-5,7-diacetamido-3,5,7,9-tetradeoxy-L-glycero-D-galacto-non-2-ulosonic acid; dTDP-3-acetamido-3,6-dideoxy-alpha-D-glucose; UDP-2-acetamido-2,6-dideoxy-beta-L-mannose; UDP-2-acetamido-2,6-dideoxy-beta-L-glucose; UDP-2-acetamido-2,6-dideoxy-alpha-D-galactose; UDP-2-acetamido-2,6-dideoxy-alpha-D-glucose; UDP-2,6-dideoxy-2-acetamidino-beta-L-galactose; UDP-4-amino-4,6-dideoxy-N-acetyl-beta-L-idosamine; GDP-N-formyl-alpha-D-perosamine; UDP-2-acetamido-4-amino-2,4,6-trideoxy-D-galactose; UDP-2-acetamido-2-deoxy-L-altruronic acid

Modules complete in this genome:
dTDP-L-Rha biosynthesis, Glc-1P => dTDP-L-Rha (M00793)

Related pathways:
Amino sugar and nucleotide sugar metabolism
